One subsystem of Clostridium difficile 630 (csbl/Jenior_CdifficileGENRE_2021), a genome-scale metabolic model of Clostridioides difficile 630: 10 reactions and 10 genes.
The model file names no subsystems; reactions are grouped by the subsystem or pathway that their identifiers have in BiGG, VMH, KEGG or MetaCyc, so a group may be only a fragment of its pathway.

- 2,3-Dihydroxy-isovalerate -> H2O + 3-Methyl-2-oxobutanoate in the cytosol. 2,3-Dihydroxy-3-methylbutanoate hydro-lyase (EC 4.2.1.9), encoded by 272563_._8_._peg_._2117.
- H2O + 3-Methyl-2-oxobutanoate + 5-10-Methylenetetrahydrofolate <-> Tetrahydrofolate + 2-Dehydropantoate in the cytosol. 5,10-Methylenetetrahydrofolate:3-methyl-2-oxobutanoate hydroxymethyltransferase (EC 2.1.2.11), encoded by 272563_._8_._peg_._1587 or (272563_._8_._peg_._241 or 272563_._8_._peg_._879).
- NADP + Pantoate <-> NADPH + H+ + 2-Dehydropantoate in the cytosol. (R)-Pantoate:NADP+ 2-oxidoreductase (EC 1.1.1.169), encoded by 272563_._8_._peg_._206 or 272563_._8_._peg_._206.
- CoA + apo-ACP <-> Adenosine 3-5-bisphosphate + ACP in the cytosol. CoA:apo-[acyl-carrier-protein] pantetheinephosphotransferase (EC 2.7.8.-, 2.7.8.7), encoded by 272563_._8_._peg_._2528.
- ATP + PAN -> ADP + H+ + 4-phosphopantothenate in the cytosol. ATP:pantothenate 4'-phosphotransferase (EC 2.7.1.33), encoded by 272563_._8_._peg_._3725.
- CTP + L-Cysteine + 4-phosphopantothenate <-> PPi + CMP + 2 H+ + (R)-4'-Phosphopantothenoyl-L-cysteine in the cytosol. (R)-4'-Phosphopantothenate:L-cysteine ligase (EC 6.3.2.5), encoded by 272563_._8_._peg_._2711.
- H+ + (R)-4'-Phosphopantothenoyl-L-cysteine -> CO2 + Phosphopantetheine in the cytosol. N-[(R)-4'-Phosphopantothenoyl]-L-cysteine carboxy-lyase (EC 4.1.1.36), encoded by 272563_._8_._peg_._2711 and 272563_._8_._peg_._2711.
- ATP + Phosphopantetheine -> PPi + Dephospho-CoA in the cytosol. ATP:pantetheine-4'-phosphate adenylyltransferase (EC 2.7.7.3), encoded by 272563_._8_._peg_._2680.
- ATP + Dephospho-CoA -> ADP + CoA + H+ in the cytosol. ATP:dephospho-CoA 3'-phosphotransferase (EC 2.7.1.24), encoded by 272563_._8_._peg_._1186.
- ATP + L-Cysteine + 4-phosphopantothenate -> PPi + AMP + 2 H+ + (R)-4'-Phosphopantothenoyl-L-cysteine in the cytosol. (R)-4'-Phosphopantothenate:L-cysteine ligase (EC 6.3.2.5, 6.3.2.51), encoded by 272563_._8_._peg_._2711.

Subsystem: Pantothenate and CoA biosynthesis